Biotin metabolism in Helicobacter pylori Hp H 4
Subsystem of AGORA2 Helicobacter pylori Hp H 4, a genome-scale metabolic model of Helicobacter pylori Hp H 4, version 2.01. It holds 8 reactions and 8 genes.
Reactions are grouped by the subsystem they have in other AGORA2 strains.

1. 8-amino-7-oxononanoate synthase (AOXSr), EC 2.3.1.47
   L-alanine + H+ + Pimeloyl-CoA <=> 8-Amino-7-oxononanoate + CO2 + CoA  (cytoplasm)
   MetaNetX MNXR733

2. adenosylmethionine-8-amino-7-oxononanoate transaminase (AMAOTr), EC 2.6.1.62
   8-Amino-7-oxononanoate + S-Adenosyl-L-methionine <=> S-Adenosyl-4-methylthio-2-oxobutanoate + 7,8-Diaminononanoate  (cytoplasm)
   Genes: 992060.3.1309.peg
   MetaNetX MNXR700

3. dethiobiotin synthase (DBTS), EC 6.3.3.3
   ATP + CO2 + 7,8-Diaminononanoate => ADP + Dethiobiotin + 3 H+ + phosphate  (cytoplasm)
   Genes: 992060.3.115.peg
   MetaNetX MNXR1455

4. Biotin synthase (BTS4), EC 2.8.1.6
   S-Adenosyl-L-methionine + Dethiobiotin + Sulfur => Biotin + 5-Deoxyadenosine + H+ + L-methionine  (cytoplasm)
   Genes: 992060.3.1504.peg
   MetaNetX MNXR81823

5. Biotin sulfoxide reductase (BSORx), EC 1.-.-.-
   d-biotin d-sulfoxide + H+ + NADH => Biotin + H2O + NAD+  (cytoplasm)
   Genes: DV46_RS05380 or WP_000026959.1
   MetaNetX MNXR26767

6. Biotin sulfoxide reductase (BSORy), EC 1.-.-.-
   d-biotin d-sulfoxide + H+ + NADPH => Biotin + H2O + NADP+  (cytoplasm)
   Genes: WP_000026959.1 or DV46_RS05380
   MetaNetX MNXR26768

7. biotin-carboxyl-carrier-protein:carbon-dioxide ligase (ADP-forming) (BTNCLi)
   Holocarboxylase (biotin covalent bound to Lys residue of apoC) + ATP + Bicarbonate => ADP + Carboxybiotin-carboxyl-carrier protein + H+ + phosphate  (cytoplasm)
   Genes: unknown gene and DV46_RS05195 and unknown gene and DV46_RS05200

8. Malonyl-CoA methyltransferase BioC (MALCOAMT), EC 2.1.1.197
   S-Adenosyl-L-methionine + Malonyl-CoA => S-Adenosyl-L-homocysteine + Malonyl-CoA methyl ester  (cytoplasm)
   Genes: 992060.3.1391_2.peg